One subsystem of 309885.0 (lanl/friendlyNets), a genome-scale metabolic model of Deinococcus hopiensis: 3 reactions and 1 gene.
The model file names no subsystems; reactions are grouped by the subsystem or pathway that their identifiers have in BiGG, VMH, KEGG or MetaCyc, so a group may be only a fragment of its pathway.

reaction | equation | compartment | EC | gene rule | PMID
salicylate,NADH:oxygen oxidoreductase (1-hydroxylating,decarboxylating) | 3-Methylsalicylate + NADH + O2 + 2 H+ => 3-Methylcatechol + H2O + NAD + CO2 | cytosol | 1.14.13.1 | SMB97479.1 | -
salicylate,NADH:oxygen oxidoreductase (1-hydroxylating,decarboxylating) | m-Cresotic acid + NADH + O2 + 2 H+ => 4-Methylcatechol + H2O + NAD + CO2 | cytosol | 1.14.13.1 | SMB97479.1 | -
salicylate,NADH:oxygen oxidoreductase (1-hydroxylating,decarboxylating) | 4-Hydroxymethylsalicylate + NADH + O2 + 2 H+ => 4-Hydroxymethylcatechol + H2O + NAD + CO2 | cytosol | 1.14.13.1 | SMB97479.1 | -

Subsystem: Naphthalene degradation